One subsystem of 35790.36 (emmamglass/Bacterial_Pathogens_GENRE_Database), a genome-scale metabolic model of Rickettsia japonica: 11 reactions and 7 genes.
The model file names no subsystems; reactions are grouped by the subsystem or pathway that their identifiers have in BiGG, VMH, KEGG or MetaCyc, so a group may be only a fragment of its pathway.
The model names genes by KEGG entries, such as rja:RJP_0557. These are probably homologs, not this organism's own genes.

1. 5-Formyltetrahydrofolate Cyclo-Ligase, EC 6.3.3.2
   5-Formyltetrahydrofolate + ATP → 5-10-Methenyltetrahydrofolate + ADP + Phosphate  (cytosol)
   Genes: rja:RJP_0557

2. Methenyltetrahydrofolate Cyclohydrolase, EC 3.5.4.9
   10-Formyltetrahydrofolate + H+ ⇌ H2O + 5-10-Methenyltetrahydrofolate  (cytosol)
   Genes: rja:RJP_0493

3. Methylenetetrahydrofolate Dehydrogenase (Nadp+), EC 1.5.1.5
   NADPH + 5-10-Methenyltetrahydrofolate ⇌ NADP + 5-10-Methylenetetrahydrofolate  (cytosol)
   Genes: rja:RJP_0493

4. 10-Formyltetrahydrofolate:L-methionyl-tRNA N-formyltransferase, EC 2.1.2.9
   10-Formyltetrahydrofolate + L-Methionyl-tRNA ⇌ N-Formylmethionyl-tRNA + H+ + Tetrahydrofolate  (cytosol)
   Genes: tmr:Tmar_0918 or bbgw:UT28_C0001G0808 or rja:RJP_0217

5. 5,6,7,8-Tetrahydrofolate:Nadp+ Oxidoreductase, EC 1.5.1.3
   Folate + 2 NADPH + 2 H+ ⇌ 2 NADP + Tetrahydrofolate  (cytosol)
   Genes: rhe:Rh054_00215

6. 5,6,7,8-tetrahydrofolate:NADP+ oxidoreductase, EC 1.5.1.3
   NADP + Tetrahydrofolate ⇌ NADPH + H+ + Dihydrofolate  (cytosol)
   Genes: rhe:Rh054_00215

7. Dihydrofolate:NAD+ oxidoreductase, EC 1.5.1.3
   NAD + Dihydrofolate ⇌ NADH + H+ + Folate  (cytosol)
   Genes: rhe:Rh054_00215

8. 5,6,7,8-Tetrahydrofolate:NAD+ oxidoreductase, EC 1.5.1.3
   2 NAD + Tetrahydrofolate ⇌ 2 NADH + 2 H+ + Folate  (cytosol)
   Genes: rhe:Rh054_00215

9. Dihydrofolate:NADP+ oxidoreductase, EC 1.5.1.3
   NADP + Dihydrofolate ⇌ NADPH + H+ + Folate  (cytosol)
   Genes: rhe:Rh054_00215

10. 5,6,7,8-Tetrahydrofolate:NAD+ oxidoreductase, EC 1.5.1.3
   NADH + H+ + Dihydrofolate ⇌ NAD + Tetrahydrofolate  (cytosol)
   Genes: rhe:Rh054_00215

11. RXN-6321, EC 2.1.2.10
   H+ + 5-Formyltetrahydrofolate → H2O + 5-10-Methenyltetrahydrofolate  (cytosol)
   Genes: mym:A176_000558

Subsystem: One carbon pool by folate